One subsystem of AGORA 1.03 Bacillus megaterium DSM319, a genome-scale metabolic model of Bacillus megaterium DSM319: 8 reactions and 12 genes.

reaction | equation | compartment | EC | gene rule | PMID
N-acetylglutamate synthase | Acetyl-CoA + L-glutamate(1-) -> N-acetyl-L-glutamate(2-) + CoA + H+ | cytosol | 2.3.1.1 | 592022.4.peg.589 | -
Acetylornithine deacetylase, reversible | N(2)-acetyl-L-ornithine + H2O <-> acetate + Ornithine | cytosol | - | g.2568.peg.3138 or g.2568.peg.4957 | -
ornithine carbamoyltransferase | Carbamoyl phosphate + Ornithine <-> L-citrulline + H+ + phosphate | cytosol | 2.1.3.3 | g.2568.peg.4388 | -
Ornithine Decarboxylase | H+ + Ornithine -> CO2 + Putrescine | cytosol | 4.1.1.17 | g.2568.peg.3185 or g.2568.peg.1107 | -
Spermidine Synthase | S-Adenosylmethioninamine + Putrescine -> 5-Methylthioadenosine + H+ + Spermidine | cytosol | 2.5.1.16 | g.2568.peg.4813 or g.2568.peg.4817 or g.2568.peg.2079 | -
N-acetyl-g-glutamyl-phosphate reductase | 2-acetamido-5-oxopentanoate + NADP+ + phosphate <-> N-acetyl-L-gamma-glutamyl phosphate(3-) + H+ + NADPH | cytosol | 1.2.1.38 | 592022.4.peg.588 | -
Arginase | L-argininium(1+) + H2O -> Ornithine + Urea | cytosol | 3.5.3.1 | g.2568.peg.3705 or g.2568.peg.428 | -
L-Glutamate 5-Semialdehyde Dehydratase (Spontaneous) | L-Glutamate 5-semialdehyde -> 1-Pyrroline-5-carboxylate + H2O + H+ | cytosol | - | unknown gene | -

Subsystem: Urea cycle